Aminobenzoate degradation in Helicobacter pylori GAM250AFi
Subsystem of AGORA2 Helicobacter pylori GAM250AFi, a genome-scale metabolic model of Helicobacter pylori GAM250AFi, version 2.01. It holds 3 reactions and 3 genes.
Reactions are grouped by the subsystem they have in other AGORA2 strains.

reaction | equation | compartment | EC | gene rule | PMID
4 hydroxybenzoate carboxy lyase phenol forming | 4-hydroxybenzoate + proton <-> Carbon dioxide + Phenol | cytoplasm | - | WP_001949460.1 | -
4-Nitrophenyl phosphate phosphohydrolase | 4-nitrophenyl phosphate(2-) + Water -> proton + hydrogenphosphate + 4-Hydroxynitrobenzene, p-Nitrophenol | cytoplasm | 3.1.3.1, 3.1.3.2, 3.1.3.41 | WP_001949347.1 | -
Acylamide aminohydrolase | Benzamide + Water -> benzoate + Ammonium | cytoplasm | 3.5.1.4 | HMPREF1411_RS07545 | -